Metabolic pathways - Vreelandella titanicae (part 9 of 10)
KEGG pathway htt01100
Organism: Vreelandella titanicae (Prokaryotes > Bacteria > other Gammaproteobacteria > Vreelandella)
The steps and any description are KEGG's general ones. This genome's genes are matched to them by orthology.
Only part of this genome's gene assignments is listed here.

Further reactions
- NAD+ <=> NADP+. NADPH + NAD+ <=> NADP+ + NADH (R00112, EC 1.6.1.1). Catalysed by NAD(P) transhydrogenase: sthA (HZS52_15410).
- NAD+ <=> Nicotinamide. NAD+ + Histone N6-acetyl-L-lysine + H2O <=> Nicotinamide + Histone-L-lysine + O-Acetyl-ADP-ribose + H+ (R10633, EC 2.3.1.286). Catalysed by NAD-dependent protein deacetylase/lipoamidase: HZS52_00975, HZS52_17540.
- NAD+ <=> Nicotinamide. NAD+ + Protein N6-acetyl-L-lysine + H2O <=> Nicotinamide + Protein lysine + O-Acetyl-ADP-ribose + H+ (R10634, EC 2.3.1.286). Catalysed by NAD-dependent protein deacetylase/lipoamidase: HZS52_00975, HZS52_17540.
- NAD+ <=> NADP+. NADPH + NAD+ + H+ <=> NADP+ + NADH + H+ (R13176, EC 7.1.1.1). Catalysed by proton-translocating NAD(P)+ transhydrogenase subunit alpha: HZS52_07340; proton-translocating NAD(P)+ transhydrogenase subunit beta: HZS52_07345.
- dGDP <=> dGTP. dGTP + Pyruvate <=> dGDP + Phosphoenolpyruvate (R01858, EC 2.7.1.40). Catalysed by pyruvate kinase: pyk.
- dGDP <=> dGMP. ATP + dGMP <=> ADP + dGDP (R02090, EC 2.7.4.8). Catalysed by guanylate kinase: gmk.
- dCDP <=> dCMP. ATP + dCMP <=> ADP + dCDP (R01665, EC 2.7.4.25). Catalysed by CMP/dCMP kinase: cmk.
- Links Enzyme N6-(lipoyl)lysine + 4-Methyl-2-oxopentanoate and [Dihydrolipoyllysine-residue (2-methylpropanoyl)transferase] S-(3-methylbutanoyl)dihydrolipoyllysine. 4-Methyl-2-oxopentanoate + Enzyme N6-(lipoyl)lysine <=> [Dihydrolipoyllysine-residue (2-methylpropanoyl)transferase] S-(3-methylbutanoyl)dihydrolipoyllysine + CO2 (R01702, EC 1.2.4.4). Catalysed by 2-oxoisovalerate dehydrogenase E1 component subunit alpha: HZS52_16260; 2-oxoisovalerate dehydrogenase E1 component subunit beta: HZS52_16265.
- 2-(alpha-D-Mannosyl)-3-phosphoglycerate <=> 2-O-(alpha-D-Mannosyl)-D-glycerate. 2-(alpha-D-Mannosyl)-3-phosphoglycerate + H2O <=> 2-O-(alpha-D-Mannosyl)-D-glycerate + Orthophosphate (R05790, EC 3.1.3.70). Catalysed by mannosyl-3-phosphoglycerate phosphatase: HZS52_20960.
- L-Alanine <=> Pyruvate. L-Alanine + NAD+ + H2O <=> Pyruvate + Ammonia + NADH + H+ (R00396, EC 1.4.1.1). Catalysed by alanine dehydrogenase: ald (HZS52_01495).
- L-Alanine <=> D-Alanine (R00401, EC 5.1.1.1). Catalysed by alanine racemase: alr (HZS52_11160).
- Formate <=> CO2. Formate + NAD+ <=> H+ + CO2 + NADH (R00519, EC 1.17.1.9). Catalysed by formate dehydrogenase major subunit: fdhF (HZS52_06345), fdhF (HZS52_07150), HZS52_08620; formate dehydrogenase iron-sulfur subunit: HZS52_06350, HZS52_08625; formate dehydrogenase subunit delta: HZS52_06335; formate dehydrogenase subunit gamma: HZS52_06355, HZS52_08630; formate dehydrogenase beta subunit: HZS52_07145.
- 4-Guanidinobutanamide <=> 4-Guanidinobutanoate. 4-Guanidinobutanamide + H2O <=> 4-Guanidinobutanoate + Ammonia (R03180, EC 3.5.1.4). Catalysed by amidase: HZS52_05455, HZS52_09815, HZS52_09825.
- 4-Guanidinobutanoate <=> 4-Aminobutanoate. 4-Guanidinobutanoate + H2O <=> 4-Aminobutanoate + Urea (R01990, EC 3.5.3.7). Catalysed by guanidinobutyrase: speB (HZS52_08930).
- L-Arginine <=> D-Arginine (R00567, EC 5.1.1.10). Catalysed by amino-acid racemase: HZS52_22230.
- L-Arginine <=> 5-Guanidino-2-oxopentanoate. L-Arginine + Pyruvate <=> 5-Guanidino-2-oxopentanoate + L-Alanine (R08197, EC 2.6.1.84). Catalysed by arginine:pyruvate transaminase: HZS52_22740.
- Indole <=> L-Tryptophan. L-Serine + Indole <=> L-Tryptophan + H2O (R00674, EC 4.2.1.20). Catalysed by tryptophan synthase alpha chain: HZS52_12495, HZS52_15630; tryptophan synthase beta chain: trpB.
- 3-Dehydroshikimate <=> Shikimate. Shikimate + NAD+ <=> 3-Dehydroshikimate + NADH + H+ (R06847, EC 1.1.1.24). Catalysed by quinate/shikimate dehydrogenase (NAD+): HZS52_05170.
- Pyridoxal phosphate <=> Pyridoxamine phosphate. Pyridoxamine phosphate + H2O + Oxygen <=> Pyridoxal phosphate + Ammonia + Hydrogen peroxide (R00277, EC 1.4.3.5). Catalysed by pyridoxamine 5'-phosphate oxidase: pdxH.
- D-Gluconic acid <=> D-Glucono-1,5-lactone. D-Glucono-1,5-lactone + H2O <=> D-Gluconic acid (R01519, EC 3.1.1.17). Catalysed by gluconolactonase: HZS52_06650, HZS52_06850, HZS52_12965.
- D-Glucono-1,5-lactone <=> D-Glucose. D-Glucose + Ubiquinone <=> D-Glucono-1,5-lactone + Ubiquinol (R06620, EC 1.1.5.2). Catalysed by quinoprotein glucose dehydrogenase: HZS52_19655, HZS52_23565.
- D-Gluconic acid <=> 6-Phospho-D-gluconate. ATP + D-Gluconic acid <=> ADP + 6-Phospho-D-gluconate (R01737, EC 2.7.1.12). Catalysed by gluconokinase: HZS52_22200.
- 2-Dehydro-3-deoxy-D-gluconate <=> (4S)-4,6-Dihydroxy-2,5-dioxohexanoate. 2-Dehydro-3-deoxy-D-gluconate + NAD+ <=> (4S)-4,6-Dihydroxy-2,5-dioxohexanoate + NADH + H+ (R01542, EC 1.1.1.127). Catalysed by 2-dehydro-3-deoxy-D-gluconate 5-dehydrogenase: kduD (HZS52_19905).
- Thiamine <=> 5-(2-Hydroxyethyl)-4-methylthiazole + 4-Amino-5-hydroxymethyl-2-methylpyrimidine. Thiamine + H2O <=> 4-Amino-5-hydroxymethyl-2-methylpyrimidine + 5-(2-Hydroxyethyl)-4-methylthiazole + H+ (R02133, EC 3.5.99.2). Catalysed by thiaminase (transcriptional activator TenA): tenA (HZS52_22780).
- 4-Amino-5-aminomethyl-2-methylpyrimidine <=> 4-Amino-5-hydroxymethyl-2-methylpyrimidine. 4-Amino-5-aminomethyl-2-methylpyrimidine + H2O <=> 4-Amino-5-hydroxymethyl-2-methylpyrimidine + Ammonia (R09993, EC 3.5.99.2). Catalysed by thiaminase (transcriptional activator TenA): tenA.
- Tryptamine <=> Indole-3-acetaldehyde. Tryptamine + H2O + Oxygen <=> Indole-3-acetaldehyde + Ammonia + Hydrogen peroxide (R02173, EC 1.4.3.4). Catalysed by monoamine oxidase: HZS52_23655.
- Thymine <=> Thymidine. Thymidine + Orthophosphate <=> Thymine + 2-Deoxy-D-ribose 1-phosphate (R01570, EC 2.4.2.4). Catalysed by thymidine phosphorylase: deoA (HZS52_22875).
- dTTP <=> dTMP. dTTP + H2O <=> dTMP + Diphosphate (R11323, EC 3.6.1.9, 3.6.1.-). Catalysed by nucleoside triphosphate diphosphatase: mazG; nucleoside triphosphate pyrophosphatase: maf.
- dTMP <=> Thymine. dTMP + H2O <=> Thymine + 2-Deoxy-D-ribose 1-phosphate (R12956, EC 3.2.2.10). Catalysed by pyrimidine/purine-5'-nucleotide nucleosidase: HZS52_17220.
- Thymidine <=> dTMP. dTMP + H2O <=> Thymidine + Orthophosphate (R01569, EC 3.1.3.5). Catalysed by 5'/3'-nucleotidase: surE; 5'-nucleotidase / UDP-sugar diphosphatase: HZS52_21105.
- 7,8-Diaminononanoate <=> 8-Amino-7-(carboxyamino)nonanoate. 7,8-Diaminononanoate + CO2 <=> 8-Amino-7-(carboxyamino)nonanoate (R12933, EC 6.3.3.3). Catalysed by dethiobiotin synthetase: bioD.
- 3-Hydroxypimeloyl-CoA <=> 3-Oxopimeloyl-CoA. 3-Hydroxypimeloyl-CoA + NAD+ <=> 3-Oxopimeloyl-CoA + NADH + H+ (R05305, EC 1.1.1.35). Catalysed by 3-hydroxyacyl-CoA dehydrogenase / enoyl-CoA hydratase / 3-hydroxybutyryl-CoA epimerase / enoyl-CoA isomerase: fadB; 3-hydroxyacyl-CoA dehydrogenase: HZS52_08255, HZS52_16365.
- 3-Oxopimeloyl-CoA <=> Glutaryl-CoA. 3-Oxopimeloyl-CoA + CoA <=> Glutaryl-CoA + Acetyl-CoA (R05586, EC 2.3.1.16). Catalysed by acetyl-CoA acyltransferase: pcaF, fadA.
- Biotin <=> Biotinyl-5'-AMP. ATP + Biotin <=> Diphosphate + Biotinyl-5'-AMP (R01074, EC 6.3.4.15). Catalysed by BirA family transcriptional regulator, biotin operon repressor / biotin---[acetyl-CoA-carboxylase] ligase: HZS52_03535.
- Biotinyl-5'-AMP <=> Holo-[carboxylase]. Biotinyl-5'-AMP + Apo-[carboxylase] <=> AMP + Holo-[carboxylase] (R05145, EC 6.3.4.15). Catalysed by BirA family transcriptional regulator, biotin operon repressor / biotin---[acetyl-CoA-carboxylase] ligase: HZS52_03535.
- (S)-Allantoin <=> (R)(-)-Allantoin (R03925, EC 5.1.99.3). Catalysed by allantoin racemase: HZS52_10585.
- Allantoate <=> (S)-Ureidoglycine. Allantoate + H2O <=> (S)-Ureidoglycine + Ammonia + CO2 (R02423, EC 3.5.3.9). Catalysed by allantoate deiminase: HZS52_08125.
- (S)-Ureidoglycine <=> (S)-Ureidoglycolate. (S)-Ureidoglycine + H2O <=> (S)-Ureidoglycolate + Ammonia (R05554, EC 3.5.3.26). Catalysed by (S)-ureidoglycine aminohydrolase: HZS52_10625.
- (S)-Ureidoglycolate <=> Urea. (S)-Ureidoglycolate <=> Glyoxylate + Urea (R00776, EC 4.3.2.3). Catalysed by ureidoglycolate lyase: HZS52_10630.
- Urea <=> HCO3-. Urea + 2 H2O <=> HCO3- + 2 Ammonia (R13420, EC 3.5.1.5). Catalysed by urease subunit alpha: ureC (HZS52_06305); urease subunit beta: HZS52_06300; urease subunit gamma: HZS52_06295.
- HCO3- <=> CO2. HCO3- + H+ <=> CO2 + H2O (R10092, EC 4.2.1.1). Catalysed by carbonic anhydrase: can (HZS52_16900).
- Maltose <=> D-Glucose. Maltose + H2O <=> 2 D-Glucose (R00028, EC 3.2.1.20). Catalysed by alpha-glucosidase: HZS52_14520, HZS52_14550.
- 7,8-Dihydrobiopterin <=> Biopterin. 7,8-Dihydrobiopterin + NADP+ <=> Biopterin + NADPH + H+ (R12644, EC 1.5.1.33). Catalysed by pteridine reductase: HZS52_06165.
- Tetrahydrobiopterin <=> Biopterin. Tetrahydrobiopterin + 2 NADP+ <=> Biopterin + 2 NADPH + 2 H+ (R01812, EC 1.5.1.33). Catalysed by pteridine reductase: HZS52_06165.
- 4a-Hydroxytetrahydrobiopterin <=> Dihydrobiopterin. 4a-Hydroxytetrahydrobiopterin <=> Dihydrobiopterin + H2O (R04734, EC 4.2.1.96). Catalysed by 4a-hydroxytetrahydrobiopterin dehydratase: HZS52_15695.
- Tetrahydrobiopterin <=> 7,8-Dihydrobiopterin. Tetrahydrobiopterin + NADP+ <=> 7,8-Dihydrobiopterin + NADPH + H+ (R11765, EC 1.5.1.3, 1.5.1.33). Catalysed by dihydrofolate reductase: HZS52_20615; pteridine reductase: HZS52_06165.
- O-Acetyl-L-serine <=> S-Sulfo-L-cysteine. O-Acetyl-L-serine + Thiosulfate <=> S-Sulfo-L-cysteine + Acetate (R03132, EC 2.5.1.144). Catalysed by S-sulfo-L-cysteine synthase (O-acetyl-L-serine-dependent): cysM (HZS52_18745).
- Tyramine <=> 4-Hydroxyphenylacetaldehyde. Tyramine + H2O + Oxygen <=> 4-Hydroxyphenylacetaldehyde + Ammonia + Hydrogen peroxide (R02382, EC 1.4.3.4). Catalysed by monoamine oxidase: HZS52_23655.
- Ectoine <=> 5-Hydroxyectoine. Ectoine + 2-Oxoglutarate + Oxygen <=> 5-Hydroxyectoine + Succinate + CO2 (R08050, EC 1.14.11.55). Catalysed by ectoine hydroxylase: thpD (HZS52_05815), thpD (HZS52_09840).
- Reduced FMN <=> Dimethylbenzimidazole. Reduced FMN + Oxygen <=> Dimethylbenzimidazole + D-Erythrose 4-phosphate + H2O (R09083, EC 1.13.11.79). Catalysed by 5,6-dimethylbenzimidazole synthase: bluB (HZS52_11985).
- Reduced FMN <=> Prenylated FMNH2. Dimethylallyl phosphate + Reduced FMN <=> Prenylated FMNH2 + Orthophosphate (R11225, EC 2.5.1.129). Catalysed by flavin prenyltransferase: HZS52_15240.
- Formaldehyde <=> Formate. Formaldehyde + NAD+ + H2O <=> Formate + NADH + H+ (R00604, EC 1.2.1.46). Catalysed by glutathione-independent formaldehyde dehydrogenase: fdhA (HZS52_07140).
- S-(Hydroxymethyl)glutathione <=> S-Formylglutathione. S-(Hydroxymethyl)glutathione + NAD+ <=> S-Formylglutathione + NADH + H+ (R06983, EC 1.1.1.284). Catalysed by S-(hydroxymethyl)glutathione dehydrogenase / alcohol dehydrogenase: HZS52_11325.
- S-Formylglutathione <=> Formate. S-Formylglutathione + H2O <=> Formate + Glutathione (R00527, EC 3.1.2.12). Catalysed by S-formylglutathione hydrolase: fghA (HZS52_11330).
- D-Galactaro-1,4-lactone <=> 5-Dehydro-4-deoxy-D-glucarate (R10847, EC 5.5.1.27). Catalysed by D-galactarolactone cycloisomerase: HZS52_07800.
- Molybdoenzyme molybdenum cofactor <=> Guanylyl molybdenum cofactor. Molybdoenzyme molybdenum cofactor + GTP <=> Guanylyl molybdenum cofactor + Diphosphate (R11581, EC 2.7.7.77). Catalysed by molybdenum cofactor guanylyltransferase: mobA (HZS52_08585).
- Molybdoenzyme molybdenum cofactor <=> Cytidylyl molybdenum cofactor. Molybdoenzyme molybdenum cofactor + CTP <=> Cytidylyl molybdenum cofactor + Diphosphate (R11582, EC 2.7.7.76). Catalysed by molybdenum cofactor cytidylyltransferase: HZS52_07520.
- Dopamine <=> 3,4-Dihydroxyphenylacetaldehyde. Dopamine + H2O + Oxygen <=> 3,4-Dihydroxyphenylacetaldehyde + Ammonia + Hydrogen peroxide (R04300, EC 1.4.3.4). Catalysed by monoamine oxidase: HZS52_23655.
- 3-Methoxytyramine <=> 3-Methoxy-4-hydroxyphenylacetaldehyde. 3-Methoxytyramine + H2O + Oxygen <=> 3-Methoxy-4-hydroxyphenylacetaldehyde + Hydrogen peroxide + Ammonia (R04890, EC 1.4.3.4). Catalysed by monoamine oxidase: HZS52_23655.
- 5-Oxoproline <=> L-Glutamate. ATP + 5-Oxoproline + 2 H2O <=> ADP + Orthophosphate + L-Glutamate (R00251, EC 3.5.2.9). Catalysed by 5-oxoprolinase (ATP-hydrolysing) subunit A: HZS52_07595; 5-oxoprolinase (ATP-hydrolysing) subunit C: HZS52_07585.
- Propanoate <=> Propanoyl-CoA. ATP + Propanoate + CoA <=> AMP + Diphosphate + Propanoyl-CoA (R00925, EC 6.2.1.1, 6.2.1.17). Catalysed by acetyl-CoA synthetase: acs, HZS52_14070; propionyl-CoA synthetase: HZS52_16470.
- Propanoate <=> Propanoyl phosphate. ATP + Propanoate <=> ADP + Propanoyl phosphate (R01353, EC 2.7.2.1). Catalysed by acetate kinase: HZS52_22820.
- D-Tagatose 6-phosphate <=> D-Tagatose 1,6-bisphosphate. D-Tagatose 6-phosphate + ATP <=> D-Tagatose 1,6-bisphosphate + ADP (R03236, EC 2.7.1.11). Catalysed by ATP-dependent phosphofructokinase / diphosphate-dependent phosphofructokinase: HZS52_17885.
- myo-Inositol 4-phosphate <=> myo-Inositol. myo-Inositol 4-phosphate + H2O <=> myo-Inositol + Orthophosphate (R01186, EC 3.1.3.25). Catalysed by myo-inositol-1(or 4)-monophosphatase: HZS52_00750, HZS52_17680, HZS52_23485.
- Agmatine <=> N-Carbamoylputrescine. Agmatine + H2O <=> N-Carbamoylputrescine + Ammonia (R01416, EC 3.5.3.12). Catalysed by agmatine deiminase: aguA (HZS52_08110).
- N-Carbamoylputrescine <=> Putrescine. N-Carbamoylputrescine + H2O <=> Putrescine + CO2 + Ammonia (R01152, EC 3.5.1.53). Catalysed by N-carbamoylputrescine amidase: HZS52_19085.
- 4-Aminobutyraldehyde <=> 4-Aminobutanoate. 4-Aminobutyraldehyde + NADP+ + H2O <=> 4-Aminobutanoate + NADPH + H+ (R01986, EC 1.2.1.3). Catalysed by aldehyde dehydrogenase (NAD+): HZS52_07955, HZS52_17900.
- 4-Aminobutyraldehyde <=> 4-Aminobutanoate. 4-Aminobutyraldehyde + NAD+ + H2O <=> 4-Aminobutanoate + NADH + H+ (R02549, EC 1.2.1.3). Catalysed by aldehyde dehydrogenase (NAD+): HZS52_07955, HZS52_17900.
- Putrescine <=> N-Acetylputrescine. Acetyl-CoA + Putrescine <=> CoA + N-Acetylputrescine (R01154, EC 2.3.1.57). Catalysed by diamine N-acetyltransferase: speG (HZS52_23310).
- 5-Hydroxy-N-formylkynurenine <=> 5-Hydroxykynurenine. 5-Hydroxy-N-formylkynurenine + H2O <=> 5-Hydroxykynurenine + Formate (R04911, EC 3.5.1.9). Catalysed by arylformamidase: HZS52_18425, HZS52_20765.
- L-Noradrenaline <=> 3,4-Dihydroxymandelaldehyde. L-Noradrenaline + H2O + Oxygen <=> 3,4-Dihydroxymandelaldehyde + Ammonia + Hydrogen peroxide (R02532, EC 1.4.3.4). Catalysed by monoamine oxidase: HZS52_23655.
- 3,4-Dihydroxymandelaldehyde <=> L-Adrenaline. L-Adrenaline + H2O + Oxygen <=> 3,4-Dihydroxymandelaldehyde + Methylamine + Hydrogen peroxide (R02919, EC 1.4.3.4). Catalysed by monoamine oxidase: HZS52_23655.
- L-Metanephrine <=> 3-Methoxy-4-hydroxyphenylglycolaldehyde. L-Metanephrine + H2O + Oxygen <=> 3-Methoxy-4-hydroxyphenylglycolaldehyde + Hydrogen peroxide + Methylamine (R04894, EC 1.4.3.4). Catalysed by monoamine oxidase: HZS52_23655.
- 3,4-Dihydroxymandelaldehyde <=> 3,4-Dihydroxyphenylethyleneglycol. 3,4-Dihydroxyphenylethyleneglycol + NAD+ <=> 3,4-Dihydroxymandelaldehyde + NADH + H+ (R04880, EC 1.1.1.1). Catalysed by alcohol dehydrogenase: HZS52_04830; S-(hydroxymethyl)glutathione dehydrogenase / alcohol dehydrogenase: HZS52_11325; alcohol dehydrogenase, propanol-preferring: adhP.
- L-Normetanephrine <=> 3-Methoxy-4-hydroxyphenylglycolaldehyde. L-Normetanephrine + H2O + Oxygen <=> 3-Methoxy-4-hydroxyphenylglycolaldehyde + Ammonia + Hydrogen peroxide (R04893, EC 1.4.3.4). Catalysed by monoamine oxidase: HZS52_23655.
- Creatinine <=> Creatine. Creatinine + H2O <=> Creatine (R01884, EC 3.5.2.10). Catalysed by creatinine amidohydrolase: HZS52_22335.
- Creatinine <=> N-Methylhydantoin. Creatinine + H2O <=> N-Methylhydantoin + Ammonia (R02922, EC 3.5.4.21). Catalysed by cytosine/creatinine deaminase: codA.
- L-Glutamate 5-semialdehyde <=> L-Glutamate. L-Glutamate 5-semialdehyde + NAD+ + H2O <=> L-Glutamate + NADH + H+ (R00245, EC 1.2.1.88). Catalysed by RHH-type transcriptional regulator, proline utilization regulon repressor / proline dehydrogenase / delta 1-pyrroline-5-carboxylate dehydrogenase: putA.
- 3'-Phosphoadenylyl sulfate <=> Adenylyl sulfate. 3'-Phosphoadenylyl sulfate + H2O <=> Adenylyl sulfate + Orthophosphate (R00508, EC 3.1.3.7). Catalysed by 3'(2'), 5'-bisphosphate nucleotidase: cysQ (HZS52_20445).
- D-Galactose <=> D-Galactono-1,4-lactone. D-Galactose + NAD+ <=> D-Galactono-1,4-lactone + NADH + H+ (R01094, EC 1.1.1.48). Catalysed by D-galactose 1-dehydrogenase: HZS52_09060.
- D-Galactose <=> D-Galactono-1,4-lactone. D-Galactose + NADP+ <=> D-Galactono-1,4-lactone + NADPH + H+ (R01097, EC 1.1.1.48). Catalysed by D-galactose 1-dehydrogenase: HZS52_09060.
- sn-Glycerol 3-phosphate <=> Glycerone phosphate. sn-Glycerol 3-phosphate + NAD+ <=> Glycerone phosphate + NADH + H+ (R00842, EC 1.1.1.94). Catalysed by glycerol-3-phosphate dehydrogenase (NAD(P)+): HZS52_19435.
- sn-Glycerol 3-phosphate <=> Glycerone phosphate. sn-Glycerol 3-phosphate + NADP+ <=> Glycerone phosphate + NADPH + H+ (R00844, EC 1.1.1.94). Catalysed by glycerol-3-phosphate dehydrogenase (NAD(P)+): HZS52_19435.
- sn-Glycerol 3-phosphate <=> Glycerol. ATP + Glycerol <=> ADP + sn-Glycerol 3-phosphate (R00847, EC 2.7.1.30). Catalysed by glycerol kinase: glpK (HZS52_18270).
- sn-Glycerol 3-phosphate <=> Glycerone phosphate. sn-Glycerol 3-phosphate + FAD <=> Glycerone phosphate + FADH2 (R00848, EC 1.1.5.3). Catalysed by glycerol-3-phosphate dehydrogenase: HZS52_18260.
- sn-Glycerol 3-phosphate <=> 1-Acyl-sn-glycerol 3-phosphate. Acyl phosphate + sn-Glycerol 3-phosphate <=> 1-Acyl-sn-glycerol 3-phosphate + Orthophosphate (R12241, EC 2.3.1.275). Catalysed by acyl phosphate:glycerol-3-phosphate acyltransferase: plsY (HZS52_11250).
- 1-Organyl-2-lyso-sn-glycero-3-phosphocholine <=> 1-Radyl-2-acyl-sn-glycero-3-phosphocholine. 1-Radyl-2-acyl-sn-glycero-3-phosphocholine + H2O <=> 1-Organyl-2-lyso-sn-glycero-3-phosphocholine + Carboxylate (R07387, EC 3.1.1.4). Catalysed by phospholipase A1/A2: HZS52_13535.
- 1,2-Diacyl-sn-glycerol <=> Phosphatidate. ATP + 1,2-Diacyl-sn-glycerol <=> ADP + Phosphatidate (R02240, EC 2.7.1.107). Catalysed by diacylglycerol kinase (ATP): HZS52_10040, HZS52_11285.
- 1,2-Diacyl-sn-glycerol <=> 1,2-Diacyl-3-alpha-D-glucosyl-sn-glycerol. UDP-glucose + 1,2-Diacyl-sn-glycerol <=> UDP + 1,2-Diacyl-3-alpha-D-glucosyl-sn-glycerol (R10850, EC 2.4.1.337). Catalysed by 1,2-diacylglycerol 3-alpha-glucosyltransferase: HZS52_00715, HZS52_12990.
- 3-(Methylthio)propanoate <=> 1,2-Dihydroxy-5-(methylthio)pent-1-en-3-one. 1,2-Dihydroxy-5-(methylthio)pent-1-en-3-one + Oxygen <=> 3-(Methylthio)propanoate + Formate + CO (R07363, EC 1.13.11.53). Catalysed by 1,2-dihydroxy-3-keto-5-methylthiopentene dioxygenase: HZS52_08865.
- 1-Aminocyclopropane-1-carboxylate <=> 2-Oxobutanoate. 1-Aminocyclopropane-1-carboxylate + H2O <=> 2-Oxobutanoate + Ammonia (R00997, EC 3.5.99.7). Catalysed by 1-aminocyclopropane-1-carboxylate deaminase: HZS52_07770.
- 5-Dehydro-4-deoxy-D-glucuronate <=> (4S)-4,6-Dihydroxy-2,5-dioxohexanoate (R04383, EC 5.3.1.17). Catalysed by 4-deoxy-L-threo-5-hexosulose-uronate ketol-isomerase: kduI (HZS52_19900).
- Ethanolamine <=> Acetaldehyde. Ethanolamine <=> Acetaldehyde + Ammonia (R00749, EC 4.3.1.7). Catalysed by ethanolamine ammonia-lyase large subunit: HZS52_01000; ethanolamine ammonia-lyase small subunit: eutC (HZS52_00995).
- CDP-diacylglycerol <=> Phosphatidylglycerophosphate. CDP-diacylglycerol + sn-Glycerol 3-phosphate <=> CMP + Phosphatidylglycerophosphate (R01801, EC 2.7.8.5). Catalysed by CDP-diacylglycerol---glycerol-3-phosphate 3-phosphatidyltransferase: pgsA (HZS52_13885).
- Phosphatidylglycerophosphate <=> Phosphatidylglycerol. Phosphatidylglycerophosphate + H2O <=> Phosphatidylglycerol + Orthophosphate (R02029, EC 3.1.3.27). Catalysed by phosphatidylglycerophosphatase A: HZS52_11605, HZS52_20860.
- D-Glucose 6-phosphate <=> D-Glucose. ATP + D-Glucose <=> ADP + D-Glucose 6-phosphate (R00299, EC 2.7.1.2). Catalysed by glucokinase: glk.
- D-Glucose 6-phosphate <=> D-Fructose 6-phosphate (R00771, EC 5.3.1.9). Catalysed by glucose-6-phosphate isomerase: pgi.
- Glutathione <=> Cys-Gly. Glutathione + H2O <=> Cys-Gly + L-Glutamate (R00494, EC 3.4.19.13). Catalysed by gamma-glutamyltranspeptidase / glutathione hydrolase: ggt (HZS52_15890), HZS52_23085.
- Cys-Gly <=> Glycine + L-Cysteine. Cys-Gly + H2O <=> L-Cysteine + Glycine (R00899, EC 3.4.11.1, 3.4.11.2, 3.4.13.-). Catalysed by leucyl aminopeptidase: HZS52_01205; aminopeptidase N: pepN (HZS52_19475); dipeptidase D: HZS52_09925.
- Glutathione <=> (5-L-Glutamyl)-L-amino acid. Glutathione + L-Amino acid <=> Cys-Gly + (5-L-Glutamyl)-L-amino acid (R01262, EC 2.3.2.2). Catalysed by gamma-glutamyltranspeptidase / glutathione hydrolase: ggt, HZS52_23085.
- Glutathione <=> R-S-Glutathione. RX + Glutathione <=> Halide + R-S-Glutathione (R03522, EC 2.5.1.18). Catalysed by glutathione S-transferase: HZS52_02840, HZS52_05850, HZS52_06095, HZS52_06775, HZS52_08275, HZS52_12000, gstA (HZS52_12625), HZS52_12645, HZS52_18580, HZS52_22260.
- R-S-Glutathione <=> R-S-Cysteinylglycine. R-S-Glutathione + H2O <=> R-S-Cysteinylglycine + L-Glutamate (R03916, EC 2.3.2.2). Catalysed by gamma-glutamyltranspeptidase / glutathione hydrolase: ggt, HZS52_23085.
- R-S-Cysteinylglycine <=> S-Substituted L-cysteine. R-S-Cysteinylglycine + H2O <=> S-Substituted L-cysteine + Glycine (R04951, EC 3.4.11.1, 3.4.11.2, 3.4.13.-). Catalysed by leucyl aminopeptidase: HZS52_01205; aminopeptidase N: pepN; dipeptidase D: HZS52_09925.
- Glutathione disulfide <=> Glutathione. 2 Glutathione + NADP+ <=> Glutathione disulfide + NADPH + H+ (R00115, EC 1.8.1.7). Catalysed by glutathione reductase (NADPH): gorA (HZS52_16895).
- Glutathione <=> 5-Oxoproline + Cys-Gly. Glutathione <=> Cys-Gly + 5-Oxoproline (R11861, EC 4.3.2.7). Catalysed by glutathione-specific gamma-glutamylcyclotransferase: HZS52_08060.
- Glutathione disulfide <=> Glutathione. Hydrogen peroxide + 2 Glutathione <=> Glutathione disulfide + 2 H2O (R00274, EC 1.11.1.9). Catalysed by glutathione peroxidase: HZS52_11885.
- Nitroalkane <=> Nitrite. Ethylnitronate + Oxygen + Reduced FMN <=> Acetaldehyde + Nitrite + FMN + H2O (R00025, EC 1.13.12.16). Catalysed by nitronate monooxygenase: HZS52_16345.
- Peptide <=> L-Proline. Peptide + H2O <=> L-Proline + Peptide (R00135, EC 3.4.11.5). Catalysed by proline iminopeptidase: pip (HZS52_23935).
- (R)-Malate <=> Pyruvate. (R)-Malate + NAD+ <=> Pyruvate + CO2 + NADH + H+ (R00215, EC 1.1.1.83). Catalysed by tartrate dehydrogenase/decarboxylase / D-malate dehydrogenase: HZS52_12970.
- 4-Hydroxy-2-oxoglutarate <=> Glyoxylate. 4-Hydroxy-2-oxoglutarate <=> Pyruvate + Glyoxylate (R00470, EC 4.1.3.42). Catalysed by 2-dehydro-3-deoxyphosphogluconate aldolase / (4S)-4-hydroxy-2-oxoglutarate aldolase: HZS52_14620.
- L-Asparagine <=> L-Aspartate. L-Asparagine + H2O <=> L-Aspartate + Ammonia (R00485, EC 3.5.1.1). Catalysed by L-asparaginase: HZS52_07880, HZS52_10925, HZS52_15950; L-asparaginase / beta-aspartyl-peptidase: HZS52_06740.
- Nitrile <=> Ammonia. Nitrile + 2 H2O <=> Carboxylate + Ammonia (R00540, EC 3.5.5.1). Catalysed by nitrilase: HZS52_07260.
- ITP <=> IMP. ITP + H2O <=> IMP + Diphosphate (R00720, EC 3.6.1.66). Catalysed by XTP/dITP diphosphohydrolase: rdgB; nucleoside triphosphate diphosphatase: mazG.
- ITP <=> IDP. ATP + IDP <=> ADP + ITP (R00722, EC 2.7.4.6). Catalysed by nucleoside-diphosphate kinase: ndk.
- Ethanol <=> Acetaldehyde. Ethanol + NADP+ <=> Acetaldehyde + NADPH + H+ (R00746, EC 1.1.1.2). Catalysed by alcohol dehydrogenase (NADP+): HZS52_12210.
- Ethanol <=> Acetaldehyde. Ethanol + NAD+ <=> Acetaldehyde + NADH + H+ (R00754, EC 1.1.1.1). Catalysed by alcohol dehydrogenase: HZS52_04830; S-(hydroxymethyl)glutathione dehydrogenase / alcohol dehydrogenase: HZS52_11325; alcohol dehydrogenase, propanol-preferring: adhP.
- Mannitol <=> D-Fructose. Mannitol + NAD+ <=> D-Fructose + NADH + H+ (R00868, EC 1.1.1.67). Catalysed by mannitol 2-dehydrogenase: HZS52_22105.
- D-Ribose <=> D-Ribose 5-phosphate. ATP + D-Ribose <=> ADP + D-Ribose 5-phosphate (R01051, EC 2.7.1.15). Catalysed by ribokinase: HZS52_11765.
- ADP-ribose <=> D-Ribose 5-phosphate. ADP-ribose + H2O <=> AMP + D-Ribose 5-phosphate (R01054, EC 3.6.1.13, 3.6.1.-). Catalysed by ADP-ribose diphosphatase: HZS52_19810; ADP compounds hydrolase: nudE (HZS52_20825).
- O-Acetyl-L-homoserine <=> L-Homocysteine. O-Acetyl-L-homoserine + Hydrogen sulfide <=> L-Homocysteine + Acetate (R01287, EC 2.5.1.49). Catalysed by O-acetylhomoserine (thiol)-lyase: HZS52_07325.
- 2-Oxosuccinamate <=> Oxaloacetate. 2-Oxosuccinamate + H2O <=> Oxaloacetate + Ammonia (R00348, EC 3.5.1.3). Catalysed by omega-amidase: HZS52_16395.
- 5-Methylcytosine <=> Thymine. 5-Methylcytosine + H2O <=> Thymine + Ammonia (R01411, EC 3.5.4.1). Catalysed by cytosine/creatinine deaminase: codA.
- 1,4-beta-D-Xylan <=> D-Xylose. D-Xylose + 1,4-beta-D-Xylan <=> 1,4-beta-D-Xylan + H2O (R01433, EC 3.2.1.37). Catalysed by xylan 1,4-beta-xylosidase: HZS52_09235.
- D-Xylose <=> D-Xylonolactone. D-Xylose + NAD+ <=> D-Xylonolactone + NADH + H+ (R01429, EC 1.1.1.175). Catalysed by D-xylose 1-dehydrogenase: HZS52_09215.
- D-Xylonate <=> 2-Dehydro-3-deoxy-D-xylonate. D-Xylonate <=> 2-Dehydro-3-deoxy-D-xylonate + H2O (R02429, EC 4.2.1.82). Catalysed by xylonate dehydratase: HZS52_09045.
- Cob(I)alamin <=> Cobamide coenzyme. ATP + Cob(I)alamin <=> Triphosphate + Cobamide coenzyme (R01492, EC 2.5.1.17). Catalysed by cob(I)alamin adenosyltransferase: cobO.
- 2-Amino-2-deoxy-D-gluconate <=> 2-Dehydro-3-deoxy-D-gluconate. 2-Amino-2-deoxy-D-gluconate <=> 2-Dehydro-3-deoxy-D-gluconate + Ammonia (R01544, EC 4.3.1.9). Catalysed by glucosaminate ammonia-lyase: trxB (HZS52_09595).
- Deoxycytidine <=> dCMP. dCMP + H2O <=> Deoxycytidine + Orthophosphate (R01664, EC 3.1.3.5). Catalysed by 5'/3'-nucleotidase: surE; 5'-nucleotidase / UDP-sugar diphosphatase: HZS52_21105.
- Pyridoxal <=> Pyridoxamine. Pyridoxamine + H2O + Oxygen <=> Pyridoxal + Ammonia + Hydrogen peroxide (R01710, EC 1.4.3.5). Catalysed by pyridoxamine 5'-phosphate oxidase: pdxH.
- Pyridoxal <=> Pyridoxine. Pyridoxine + Oxygen <=> Pyridoxal + Hydrogen peroxide (R01711, EC 1.4.3.5). Catalysed by pyridoxamine 5'-phosphate oxidase: pdxH.
- (R)-S-Lactoylglutathione <=> (R)-Lactate. (R)-S-Lactoylglutathione + H2O <=> Glutathione + (R)-Lactate (R01736, EC 3.1.2.6). Catalysed by hydroxyacylglutathione hydrolase: gloB (HZS52_16430).
- O-Acetyl-L-homoserine <=> L-Homoserine. Acetyl-CoA + L-Homoserine <=> CoA + O-Acetyl-L-homoserine (R01776, EC 2.3.1.31). Catalysed by homoserine O-acetyltransferase/O-succinyltransferase: HZS52_00515, HZS52_02355.
- Quinate <=> 3-Dehydroquinate. Quinate + NAD+ <=> 3-Dehydroquinate + NADH + H+ (R01872, EC 1.1.1.24). Catalysed by quinate/shikimate dehydrogenase (NAD+): HZS52_05170.
- O-Acetyl-L-homoserine <=> L-Homocysteine. O-Acetyl-L-homoserine + Thiosulfate + Thioredoxin + H+ <=> L-Homocysteine + Sulfite + Thioredoxin disulfide + Acetate (R02026). Catalysed by O-acetylhomoserine (thiol)-lyase: HZS52_07325.
- Imidazole-4-acetaldehyde <=> Imidazole-4-acetate. Imidazole-4-acetaldehyde + NAD+ + H2O <=> Imidazole-4-acetate + NADH + H+ (R04065, EC 1.2.1.3). Catalysed by aldehyde dehydrogenase (NAD+): HZS52_07955, HZS52_17900.
- N-Methylhistamine <=> Methylimidazole acetaldehyde. N-Methylhistamine + H2O + Oxygen <=> Methylimidazole acetaldehyde + Ammonia + Hydrogen peroxide (R04674, EC 1.4.3.4). Catalysed by monoamine oxidase: HZS52_23655.
- Arachidonate <=> Phosphatidylcholine. Phosphatidylcholine + H2O <=> 1-Acyl-sn-glycero-3-phosphocholine + Arachidonate (R01317, EC 3.1.1.4). Catalysed by phospholipase A1/A2: HZS52_13535.
